One subsystem of EcanceriGB1 (maureencarey/paradigm), a genome-scale metabolic model of an organism or community that the file does not name: 3 reactions and 1 gene.
The model file names no subsystems; reactions are grouped by the subsystem or pathway that their identifiers have in BiGG, VMH, KEGG or MetaCyc, so a group may be only a fragment of its pathway.

- Palmitoyl-CoA (n-C16:0CoA) [cytoplasm] + 11-cis-Retinol [cytoplasm] -> CoA [cytoplasm] + 11-cis-Retinyl palmitate [eyespot]. Palmitoyl-CoA:retinol O-acyltransferase (cis-retinol) (EC 2.3.1.76), encoded by ECANGB1_591-t39_1-p1.
- Acetyl-CoA [cytoplasm] + All-trans-Retinol [cytoplasm] -> CoA [cytoplasm] + All-trans-Retinyl acetate [eyespot]. Acetyl-CoA:retinol O-acyltransferase, encoded by ECANGB1_591-t39_1-p1.
- Palmitoyl-CoA (n-C16:0CoA) [cytoplasm] + All-trans-Retinol [cytoplasm] -> CoA [cytoplasm] + All-trans-Retinyl palmitate [eyespot]. Palmitoyl-CoA:retinol O-acyltransferase (trans-retinol) (EC 2.3.1.76), encoded by ECANGB1_591-t39_1-p1.

Subsystem: Retinol metabolism